Biosynthesis of nucleotide sugars - Momordica charantia (bitter melon)
KEGG pathway mcha01250
Organism: Momordica charantia (bitter melon) (Eukaryotes > Plants > Eudicots > Cucumber family)
Derived from the reference map by orthology, which does not show that the pathway is active here.
Class: Pathway map

UDP-GlcNAc biosynthesis, eukaryotes, Fru-6P => UDP-GlcNAc (module M00892, complete in this genome)
(1) D-Fructose 6-phosphate => D-Glucosamine 6-phosphate. L-Glutamine + D-Fructose 6-phosphate <=> L-Glutamate + D-Glucosamine 6-phosphate (R00768, EC 2.6.1.16). Catalysed by glutamine---fructose-6-phosphate transaminase (isomerizing): GFAT (111014181).
(2) D-Glucosamine 6-phosphate => N-Acetyl-D-glucosamine 6-phosphate. Acetyl-CoA + D-Glucosamine 6-phosphate <=> CoA + N-Acetyl-D-glucosamine 6-phosphate (R02058, EC 2.3.1.4). Catalysed by glucosamine-phosphate N-acetyltransferase: GNA1 (111014322).
(3) N-Acetyl-D-glucosamine 6-phosphate <=> N-Acetyl-alpha-D-glucosamine 1-phosphate (R08193, EC 5.4.2.3). Catalysed by phosphoacetylglucosamine mutase: DRT101 (111007795).
(4) N-Acetyl-alpha-D-glucosamine 1-phosphate => UDP-N-acetyl-alpha-D-glucosamine. UTP + N-Acetyl-alpha-D-glucosamine 1-phosphate <=> Diphosphate + UDP-N-acetyl-alpha-D-glucosamine (R00416, EC 2.7.7.23). Catalysed by UDP-N-acetylglucosamine/UDP-N-acetylgalactosamine diphosphorylase: 111015829.

UDP-Glc biosynthesis, Glc => UDP-Glc (module M00549, complete in this genome)
(1) alpha-D-Glucose => alpha-D-Glucose 6-phosphate. ATP + alpha-D-Glucose <=> ADP + alpha-D-Glucose 6-phosphate (R01786, EC 2.7.1.1). Catalysed by hexokinase: HKL3 (111005308), HXK2 (111014538), HXK3 (111019768), 111020661, 111021608, HXK1 (111021872).
(2) alpha-D-Glucose 6-phosphate => D-Glucose 1-phosphate. D-Glucose 1-phosphate <=> alpha-D-Glucose 6-phosphate (R00959, EC 5.4.2.2). Catalysed by phosphoglucomutase: PGM3 (111015614), PGM (111024329).
(3) D-Glucose 1-phosphate => UDP-glucose. UTP + D-Glucose 1-phosphate <=> Diphosphate + UDP-glucose (R00289, EC 2.7.7.64, 2.7.7.9). Catalysed by UTP--glucose-1-phosphate uridylyltransferase: UGP2 (111013245), RPS2 (111025595); UDP-sugar pyrophosphorylase: USP (111011819).

UDP-Xyl/L-Ara biosynthesis, UDP-Glc => UDP-Xyl => UDP-L-Ala (module M00997, complete in this genome)
(1) UDP-glucose => UDP-glucuronate. UDP-glucose + H2O + 2 NAD+ <=> UDP-glucuronate + 2 NADH + 2 H+ (R00286, EC 1.1.1.22). Catalysed by UDPglucose 6-dehydrogenase: UGD1 (111005095), 111007487, 111014176.
(2) UDP-glucuronate => UDP-D-xylose. UDP-glucuronate <=> UDP-D-xylose + CO2 (R01384, EC 4.1.1.35). Catalysed by UDP-glucuronate decarboxylase: 111006298, 111009636, 111010118, UXS1 (111015040), UXS4 (111022410); UDP-apiose/xylose synthase: 111011367.
(3) UDP-D-xylose <=> UDP-L-arabinose. UDP-L-arabinose <=> UDP-D-xylose (R01473, EC 5.1.3.5). Catalysed by UDP-arabinose 4-epimerase: 111012665, 111015807.

UDP-L-Rha biosynthesis, UDP-Glc => UDP-L-Rha (module M01021, complete in this genome)
(1) UDP-glucose => UDP-4-dehydro-6-deoxy-D-glucose. UDP-glucose <=> UDP-4-dehydro-6-deoxy-D-glucose + H2O (R00293, EC 4.2.1.76). Catalysed by UDP-glucose 4,6-dehydratase: 111004562, 111012851, 111016768.
(2) UDP-4-dehydro-6-deoxy-D-glucose <=> UDP-4-keto-rhamnose (R08704, EC 1.1.1.-, 5.1.3.-). Catalysed by 3,5-epimerase/4-reductase: NRS/ER (111026099).
(3) UDP-4-keto-rhamnose => UDP-L-rhamnose. UDP-4-keto-rhamnose + NADPH + H+ <=> UDP-L-rhamnose + NADP+ (R08705, EC 1.1.1.-). Catalysed by 3,5-epimerase/4-reductase: NRS/ER.

UDP-GlcA biosynthesis, myo-inositol => GlcA => UDP-GlcA (module M00994, complete in this genome)
(1) myo-Inositol => D-Glucuronate. myo-Inositol + Oxygen <=> D-Glucuronate + H2O (R01184, EC 1.13.99.1). Catalysed by inositol oxygenase: 111014416, 111016907, MIOX5 (111021928).
(2) D-Glucuronate => D-Glucuronate 1-phosphate. ATP + D-Glucuronate <=> ADP + D-Glucuronate 1-phosphate (R01476, EC 2.7.1.43). Catalysed by glucuronokinase: 111006619.
(3) D-Glucuronate 1-phosphate => UDP-glucuronate. UTP + D-Glucuronate 1-phosphate <=> Diphosphate + UDP-glucuronate (R01381, EC 2.7.7.64). Catalysed by UDP-sugar pyrophosphorylase: USP.

GDP-Man biosynthesis, Man => GDP-Man (module M01015, complete in this genome)
(1) D-Mannose => D-Mannose 6-phosphate. ATP + D-Mannose <=> ADP + D-Mannose 6-phosphate (R01326, EC 2.7.1.1). Catalysed by hexokinase: HKL3, HXK2, HXK3, 111020661, 111021608, HXK1.
(2) D-Mannose 6-phosphate <=> D-Mannose 1-phosphate (R01818, EC 5.4.2.8). Catalysed by phosphomannomutase: PMM (111023096).
(3) D-Mannose 1-phosphate => GDP-mannose. GTP + D-Mannose 1-phosphate <=> Diphosphate + GDP-mannose (R00885, EC 2.7.7.13). Catalysed by mannose-1-phosphate guanylyltransferase: CYT1 (111006376), 111007034, 111018336.

UDP-L-Ara biosynthesis, L-Ala => UDP-L-Ala (module M00998, complete in this genome)
(1) L-Arabinose => beta-L-Arabinose 1-phosphate. ATP + L-Arabinose <=> ADP + beta-L-Arabinose 1-phosphate (R01754, EC 2.7.1.46). Catalysed by L-arabinokinase: 111007137, 111008414.
(2) beta-L-Arabinose 1-phosphate => UDP-L-arabinose. UTP + beta-L-Arabinose 1-phosphate <=> Diphosphate + UDP-L-arabinose (R03077, EC 2.7.7.64). Catalysed by UDP-sugar pyrophosphorylase: USP.

GDP-L-Fuc biosynthesis, GDP-Man => GDP-L-Fuc (module M01016, complete in this genome)
(1) GDP-mannose => GDP-4-dehydro-6-deoxy-D-mannose. GDP-mannose <=> GDP-4-dehydro-6-deoxy-D-mannose + H2O (R00888, EC 4.2.1.47). Catalysed by GDPmannose 4,6-dehydratase: 111008465.
(2) GDP-4-dehydro-6-deoxy-D-mannose => GDP-L-fucose. GDP-L-fucose + NADP+ <=> GDP-4-dehydro-6-deoxy-D-mannose + NADPH + H+ (R05692, EC 1.1.1.271). Catalysed by GDP-L-fucose synthase: 111020819.

GDP-L-Fuc biosynthesis, L-Fuc => GDP-L-Fuc (module M01001, complete in this genome)
(1) L-Fucose => L-Fucose 1-phosphate. ATP + L-Fucose <=> ADP + L-Fucose 1-phosphate (R03161, EC 2.7.1.52). Catalysed by fucokinase / fucose-1-phosphate guanylyltransferase: FKGP (111016303).
(2) L-Fucose 1-phosphate => GDP-L-fucose. GTP + L-Fucose 1-phosphate <=> Diphosphate + GDP-L-fucose (R01951, EC 2.7.7.30). Catalysed by fucokinase / fucose-1-phosphate guanylyltransferase: FKGP.

CMP-KDO biosynthesis, ribulose-5P => CMP-KDO (module M00063, partly present)
(1) D-Ribulose 5-phosphate => D-Arabinose 5-phosphate. D-Arabinose 5-phosphate <=> D-Ribulose 5-phosphate (R01530, EC 5.3.1.13). Catalysed by arabinose-5-phosphate isomerase: SETH3 (111022716).
(2) D-Arabinose 5-phosphate => 3-Deoxy-D-manno-octulosonate 8-phosphate. 3-Deoxy-D-manno-octulosonate 8-phosphate + Orthophosphate <=> Phosphoenolpyruvate + D-Arabinose 5-phosphate + H2O (R03254, EC 2.5.1.55). Catalysed by 2-dehydro-3-deoxyphosphooctonate aldolase (KDO 8-P synthase): 111023662.
(3) 3-Deoxy-D-manno-octulosonate 8-phosphate => 3-Deoxy-D-manno-octulosonate. Reaction R03350. No gene is listed for this step.
(4) 3-Deoxy-D-manno-octulosonate => CMP-3-deoxy-D-manno-octulosonate. CTP + 3-Deoxy-D-manno-octulosonate <=> Diphosphate + CMP-3-deoxy-D-manno-octulosonate (R03351, EC 2.7.7.38). Catalysed by 3-deoxy-manno-octulosonate cytidylyltransferase (CMP-KDO synthetase): CKS (111012774).

Further reactions
- D-Fructose 6-phosphate <=> D-Mannose 6-phosphate. D-Mannose 6-phosphate <=> D-Fructose 6-phosphate (R00772, EC 5.3.1.8). Catalysed by mannose-6-phosphate isomerase: 111010321, MEE31 (111013172).
- N-Acetyl-alpha-D-galactosamine 1-phosphate => UDP-N-acetyl-D-galactosamine. UTP + N-Acetyl-alpha-D-galactosamine 1-phosphate <=> Diphosphate + UDP-N-acetyl-D-galactosamine (R10183, EC 2.7.7.83). Catalysed by UDP-N-acetylglucosamine/UDP-N-acetylgalactosamine diphosphorylase: 111015829.
- N-Acetyl-D-glucosamine => N-Acetyl-D-glucosamine 6-phosphate. ATP + N-Acetyl-D-glucosamine <=> ADP + N-Acetyl-D-glucosamine 6-phosphate (R01201, EC 2.7.1.59). Catalysed by N-acetylglucosamine kinase: 111008237, 111019379.
- alpha-D-Galactose 1-phosphate => UDP-alpha-D-galactose. UDP-glucose + alpha-D-Galactose 1-phosphate <=> D-Glucose 1-phosphate + UDP-alpha-D-galactose (R00955, EC 2.7.7.12). Catalysed by UDPglucose--hexose-1-phosphate uridylyltransferase: 111022958.
- UDP-glucuronate <=> UDP-D-galacturonate (R01385, EC 5.1.3.6). Catalysed by UDP-glucuronate 4-epimerase: 111011550, GAE4 (111016152), 111020405.
- UDP-glucose <=> UDP-alpha-D-galactose (R00291, EC 5.1.3.2). Catalysed by UDP-glucose 4-epimerase: 111008387, 111024364, 111025338.
- D-Glucose 1-phosphate => ADP-glucose. ATP + D-Glucose 1-phosphate <=> Diphosphate + ADP-glucose (R00948, EC 2.7.7.27). Catalysed by glucose-1-phosphate adenylyltransferase: 111005044, ADG1 (111007616), APL1 (111009282), 111009522, 111015527.
- GDP-mannose <=> GDP-L-galactose (R00889, EC 5.1.3.18). Catalysed by GDP-D-mannose 3', 5'-epimerase: GME (111013089).
- GDP-mannose <=> GDP-L-gulose (R07672, EC 5.1.3.18). Catalysed by GDP-D-mannose 3', 5'-epimerase: GME.
- alpha-D-Glucose 6-phosphate <=> D-Fructose 6-phosphate (R13199, EC 5.3.1.9). Catalysed by glucose-6-phosphate isomerase: PGI1 (111004742), 111023987.
- UDP-glucose => UDP-6-sulfoquinovose. UDP-glucose + Sulfite <=> UDP-6-sulfoquinovose + H2O (R05775, EC 3.13.1.1). Catalysed by UDP-sulfoquinovose synthase: SQD1 (111006075).
- UDP-glucuronate => UDP-apiose. UDP-glucuronate <=> UDP-apiose + CO2 (R01386). Catalysed by UDP-apiose/xylose synthase: 111011367.
- UDP-L-arabinose <=> UDP-L-arabinofuranose (R09009, EC 5.4.99.30). Catalysed by reversibly glycosylated polypeptide / UDP-arabinopyranose mutase: 111005077, 111007344, RGP5 (111008242), 111008688, 111022204.
- D-Fructose => D-Fructose 6-phosphate. ATP + D-Fructose <=> ADP + D-Fructose 6-phosphate (R00760, EC 2.7.1.1, 2.7.1.4). Catalysed by hexokinase: HKL3, HXK2, HXK3, 111020661, 111021608, HXK1; fructokinase: 111013308, 111018577, 111026130.
- D-Glucosamine => D-Glucosamine 6-phosphate. ATP + D-Glucosamine <=> ADP + D-Glucosamine 6-phosphate (R01961, EC 2.7.1.1). Catalysed by hexokinase: HKL3, HXK2, HXK3, 111020661, 111021608, HXK1.
- D-Galacturonate => 1-Phospho-alpha-D-galacturonate. ATP + D-Galacturonate <=> ADP + 1-Phospho-alpha-D-galacturonate (R01980, EC 2.7.1.44). Catalysed by galacturonokinase: GALAK (111007426).
- N-Acetyl-D-galactosamine => N-Acetyl-alpha-D-galactosamine 1-phosphate. N-Acetyl-D-galactosamine + ATP <=> N-Acetyl-alpha-D-galactosamine 1-phosphate + ADP (R08967, EC 2.7.1.157). Catalysed by N-acetylgalactosamine kinase: GALK (111009231).

Modules complete in this genome
- UDP-Glc biosynthesis, Glc => UDP-Glc (M00549)
- UDP-GlcNAc biosynthesis, eukaryotes, Fru-6P => UDP-GlcNAc (M00892)
- UDP-L-Ara biosynthesis, L-Ala => UDP-L-Ala (M00998)
- GDP-L-Fuc biosynthesis, GDP-Man => GDP-L-Fuc (M01016)
- UDP-Xyl/L-Ara biosynthesis, UDP-Glc => UDP-Xyl => UDP-L-Ala (M00997)
- UDP-GlcA/GalA biosynthesis, UDP-Glc => UDP-GlcA => UDP-GalA (M00999)
- UDP-L-Rha biosynthesis, UDP-Glc => UDP-L-Rha (M01021)
- UDP-GlcA biosynthesis, myo-inositol => GlcA => UDP-GlcA (M00994)
- UDP-GlcNAc biosynthesis, GlcNAc => UDP-GlcNAc (M01003)
- GDP-Man biosynthesis, Man => GDP-Man (M01015)
- GDP-L-Fuc biosynthesis, L-Fuc => GDP-L-Fuc (M01001)
- GDP-Man biosynthesis, Fru-6P => GDP-Man (M01000)
